76857.9 (emmamglass/PATHGENN): Glycine, serine and threonine metabolism
Organism: Fusobacterium polymorphum
20 reactions and 20 genes.
The model file names no subsystems; reactions are grouped by the subsystem or pathway that their identifiers have in BiGG, VMH, KEGG or MetaCyc, so a group may be only a fragment of its pathway.
Identifiers like fne:FSDG_00499 are KEGG genes, often of other species, which seem to stand in for this genome's matching genes.

1. D-Glycerate Dehydrogenase (rxn27943_c), EC 1.1.1.26, 1.1.1.29, 1.1.1.81
   Glycerate + NAD <=> Hydroxypyruvate + NADH + H+  (cytosol)
   Genes: fne:FSDG_00499

2. Serine--Glyoxylate Aminotransferase (rxn33134_c), EC 2.6.1.45
   Glyoxalate + L-Serine <=> Glycine + Hydroxypyruvate  (cytosol)
   Genes: cex:CSE_12940

3. Rxn0-5234.M.Chlamyexp.L-Allo-Threonine (rxn38981_c), EC 4.1.2.48, 4.1.2.49, 4.1.2.5
   L-Allothreonine <=> Glycine + Acetaldehyde  (cytosol)
   Genes: fhw:RN87_07310

4. Threonine Aldolase (rxn35214_c), EC 4.1.2.5
   L-Threonine <=> Glycine + Acetaldehyde  (cytosol)
   Genes: fhw:RN87_07310

5. Glycine Transaminase (rxn35212_c), EC 2.6.1.4, 2.6.1.44
   L-Glutamate + Glyoxalate <=> 2-Oxoglutarate + Glycine  (cytosol)
   Genes: cex:CSE_12940

6. Serine--Pyruvate Aminotransferase (rxn33642_c), EC 2.6.1.51
   Pyruvate + L-Serine <=> L-Alanine + Hydroxypyruvate  (cytosol)
   Genes: cex:CSE_12940

7. Aspartate Kinase (rxn27724_c), EC 2.7.2.4
   ATP + L-Aspartate <=> 4-Phospho-L-aspartate + ADP  (cytosol)
   Genes: fhw:RN87_06600

8. Aspartate-Semialdehyde Dehydrogenase (rxn33374_c), EC 1.2.1.11
   NADPH + H+ + 4-Phospho-L-aspartate <=> L-Aspartate4-semialdehyde + NADP + Phosphate  (cytosol)
   Genes: kci:CKCE_0405 or fhw:RN87_06580

9. Homoserine Dehydrogenase (rxn27933_c), EC 1.1.1.3
   NAD + L-Homoserine <=> NADH + H+ + L-Aspartate4-semialdehyde  (cytosol)
   Genes: fhw:RN87_06595

10. Homoserine Dehydrogenase (rxn27932_c), EC 1.1.1.3
   NADP + L-Homoserine <=> NADPH + H+ + L-Aspartate4-semialdehyde  (cytosol)
   Genes: fhw:RN87_06595

11. L-O-Phosphoserine phosphohydrolase (rxn30983_c), EC 3.1.3.3
   phosphoserine + H2O => Phosphate + L-Serine  (cytosol)
   Genes: btw:BF38_3256

12. L-Serine Ammonia-Lyase (rxn32961_c), EC 4.2.1.13, 4.3.1.17, 4.3.1.19
   L-Serine => NH3 + Pyruvate  (cytosol)
   Genes: fhw:RN87_01980 or fhw:RN87_08525 or fhw:RN87_04700

13. Cdp-Diacylglycerol:L-Serine 3-Phosphatidyltransferase (rxn06044_c), EC 2.7.8.8
   L-Serine + CDP-diacylglycerol <=> CMP + H+ + ps_BS  (cytosol)
   Genes: fhw:RN87_07845

14. Tryptophan Synthase (rxn33994_c), EC 4.2.1.20
   L-Serine + Indoleglycerol phosphate <=> H2O + L-Tryptophan + Glyceraldehyde3-phosphate  (cytosol)
   Genes: fhw:RN87_10065

15. ATP:L-homoserine O-phosphotransferase (rxn38153_c), EC 2.7.1.39
   ATP + L-Homoserine => ADP + H+ + O-Phospho-L-homoserine  (cytosol)
   Genes: fhw:RN87_06585 or hsw:Hsw_PA0101 or fnu:FN0922

16. O-Phospho-L-homoserine phospho-lyase (adding water) (rxn31088_c), EC 4.2.3.1, 4.2.99.2
   O-Phospho-L-homoserine + H2O => Phosphate + L-Threonine  (cytosol)
   Genes: fhw:RN87_06590

17. L-serine dehydratase (rxn30143_c), EC 4.3.1.19
   L-Threonine => NH3 + 2-Oxobutyrate  (cytosol)
   Genes: fhw:RN87_01980 or fhw:RN87_04700

18. Phosphoglycerate Dehydrogenase (rxn31801_c), EC 1.1.1.95
   NAD + 3-Phosphoglycerate <=> 3-Phosphonooxypyruvate + NADH + H+  (cytosol)
   Genes: stea:C0679_01120

19. Creatine amidinohydrolase (rxn01142_c), EC 3.5.3.3
   Creatine + H2O => Urea + Sarcosine  (cytosol)
   Genes: cfn:CFAL_02435

20. SARCOX-RXN (rxn31075_c), EC 1.5.3.1
   Sarcosine + H2O + O2 => H2O2 + Glycine + Formaldehyde  (cytosol)
   Genes: ctc:CTC_02435